Other glycan degradation - Ochrobactrum sp. EEELCW01
KEGG pathway ocl00511
Organism: Ochrobactrum sp. EEELCW01 (Prokaryotes > Bacteria > Alphaproteobacteria > Ochrobactrum)
Projected from a reference pathway through KEGG orthologs, so not all of it need apply to this organism.
Only part of this genome's gene assignments is listed here.
Class: Metabolism > Glycan biosynthesis and metabolism

## Genes
  GTN27_08980: glycoside hydrolase family 2 protein [K01192; EC 3.2.1.25]
